Biosynthesis of cofactors - Treponema pallidum subsp. pertenue SamoaD
KEGG pathway tpm01240
Organism: Treponema pallidum subsp. pertenue SamoaD (Prokaryotes > Bacteria > Spirochaetota > Treponema)
Projected from a reference pathway through KEGG orthologs, so not all of it need apply to this organism.
Class: Pathway map

[Pyrimidine ribonucleotide biosynthesis, UMP => UDP/UTP,CDP/CTP (module M00052, complete in this genome)]
(1) UMP <=> UDP. ATP + UMP <=> ADP + UDP (R00158, EC 2.7.4.22). Catalysed by uridylate kinase: pyrH (TPESAMD_0099).
(2) UDP <=> UTP. ATP + UDP <=> ADP + UTP (R00156, EC 2.7.4.6). Catalysed by nucleoside-diphosphate kinase: ndk (TPESAMD_1010).
(3) UTP => CTP. ATP + UTP + Ammonia <=> ADP + Orthophosphate + CTP (R00571, EC 6.3.4.2). Catalysed by CTP synthase: pyrG (TPESAMD_0305). Alternatively: ATP + UTP + L-Glutamine + H2O <=> ADP + Orthophosphate + CTP + L-Glutamate (R00573, EC 6.3.4.2). Catalysed by CTP synthase: pyrG.
(4) CTP <=> CDP. ATP + CDP <=> ADP + CTP (R00570, EC 2.7.4.6). Catalysed by nucleoside-diphosphate kinase: ndk.

[C1-unit interconversion, prokaryotes (module M00140, partly present)]
(1) Tetrahydrofolate => 5,10-Methylenetetrahydrofolate. 5,10-Methylenetetrahydrofolate + Glycine + H2O <=> Tetrahydrofolate + L-Serine (R00945, EC 2.1.2.1). Catalysed by glycine hydroxymethyltransferase: glyA (TPESAMD_0329).
(2) 5,10-Methylenetetrahydrofolate <=> 5,10-Methenyltetrahydrofolate. 5,10-Methylenetetrahydrofolate + NADP+ <=> 5,10-Methenyltetrahydrofolate + NADPH (R01220, EC 1.5.1.5). Catalysed by methylenetetrahydrofolate dehydrogenase (NADP+) / methenyltetrahydrofolate cyclohydrolase: folD (TPESAMD_0732).
(3) 5,10-Methenyltetrahydrofolate <=> 10-Formyltetrahydrofolate. 5,10-Methenyltetrahydrofolate + H2O <=> 10-Formyltetrahydrofolate + H+ (R01655, EC 3.5.4.9). Catalysed by methylenetetrahydrofolate dehydrogenase (NADP+) / methenyltetrahydrofolate cyclohydrolase: folD.
(4) 10-Formyltetrahydrofolate => Tetrahydrofolate. Reaction R00943. No gene is listed for this step.

[Coenzyme A biosynthesis, pantothenate => CoA (module M00120, partly present)]
(1) Pantothenate => D-4'-Phosphopantothenate. ATP + Pantothenate <=> ADP + D-4'-Phosphopantothenate (R03018, EC 2.7.1.33). Catalysed by type III pantothenate kinase: TPESAMD_0431.
(2) D-4'-Phosphopantothenate => (R)-4'-Phosphopantothenoyl-L-cysteine. Reaction R04230 or R04231. No gene is listed for this step.
(3) (R)-4'-Phosphopantothenoyl-L-cysteine => Pantetheine 4'-phosphate. Reaction R03269. No gene is listed for this step.
(4) Pantetheine 4'-phosphate => Dephospho-CoA. ATP + Pantetheine 4'-phosphate <=> Diphosphate + Dephospho-CoA (R03035, EC 2.7.7.3). Catalysed by pantetheine-phosphate adenylyltransferase: coaD (TPESAMD_0283).
(5) Dephospho-CoA => CoA. ATP + Dephospho-CoA <=> ADP + CoA (R00130, EC 2.7.1.24). Catalysed by dephospho-CoA kinase: coaE (TPESAMD_0296).

[Adenine ribonucleotide biosynthesis, IMP => ADP,ATP (module M00049, partly present)]
(1) IMP => N6-(1,2-Dicarboxyethyl)-AMP. Reaction R01135. No gene is listed for this step.
(2) N6-(1,2-Dicarboxyethyl)-AMP => AMP. Reaction R01083. No gene is listed for this step.
(3) AMP => ADP. ATP + AMP <=> 2 ADP (R00127, EC 2.7.4.3). Catalysed by adenylate kinase: adk (TPESAMD_0595).
(4) ADP => ATP. ATP + NDP <=> ADP + Nucleoside triphosphate (R00331, EC 2.7.4.6). Catalysed by nucleoside-diphosphate kinase: ndk.

[Further reactions]
* L-Glutamate => L-Glutamyl-tRNA(Glu). tRNA(Glu) + L-Glutamate + ATP <=> L-Glutamyl-tRNA(Glu) + Diphosphate + AMP (R05578, EC 6.1.1.17). Catalysed by glutamyl-tRNA synthetase: gltX (TPESAMD_0673).
* Riboflavin => FMN. ATP + Riboflavin <=> ADP + FMN (R00549, EC 2.7.1.26). Catalysed by riboflavin kinase / FMN adenylyltransferase: ribF (TPESAMD_0888).
* FMN => FAD. ATP + FMN <=> Diphosphate + FAD (R00161, EC 2.7.7.2). Catalysed by riboflavin kinase / FMN adenylyltransferase: ribF.
* Adenylyl-[sulfur-carrier protein] => Thiocarboxy-[sulfur-carrier protein]. [Enzyme]-S-sulfanylcysteine + Adenylyl-[sulfur-carrier protein] + Reduced acceptor <=> AMP + Thiocarboxy-[sulfur-carrier protein] + [Enzyme]-cysteine + Acceptor (R07461, EC 2.8.1.4). Catalysed by tRNA uracil 4-sulfurtransferase: thiI (TPESAMD_0559).
* Nicotinate D-ribonucleotide => Deamino-NAD+. ATP + Nicotinate D-ribonucleotide <=> Diphosphate + Deamino-NAD+ (R03005, EC 2.7.7.18). Catalysed by nicotinate-nucleotide adenylyltransferase: nadD (TPESAMD_0741).
* Deamino-NAD+ => NAD+. ATP + Deamino-NAD+ + L-Glutamine + H2O <=> AMP + Diphosphate + NAD+ + L-Glutamate (R00257, EC 6.3.5.1). Catalysed by NAD+ synthase (glutamine-hydrolysing): nadE (TPESAMD_0780).
* Dihydropteroate => Dihydrofolate. ATP + Dihydropteroate + L-Glutamate <=> ADP + Orthophosphate + Dihydrofolate (R02237, EC 6.3.2.12, 6.3.2.17). Catalysed by dihydrofolate synthase / folylpolyglutamate synthase: folC (TPESAMD_0340).
* Thiamine => Thiamin diphosphate. ATP + Thiamine <=> AMP + Thiamin diphosphate (R00619, EC 2.7.6.2). Catalysed by thiamine pyrophosphokinase: TPESAMD_0518.
* NAD+ => NADP+. ATP + NAD+ <=> ADP + NADP+ (R00104, EC 2.7.1.23). Catalysed by NAD+ kinase: ppnK (TPESAMD_0441).
* Tetrahydrofolate <=> THF-L-glutamate. ATP + Tetrahydrofolate + L-Glutamate <=> ADP + Orthophosphate + THF-L-glutamate (R00942, EC 6.3.2.17). Catalysed by dihydrofolate synthase / folylpolyglutamate synthase: folC.
* Pyridoxal <=> Pyridoxal phosphate. ATP + Pyridoxal <=> ADP + Pyridoxal phosphate (R00174, EC 2.7.1.35). Catalysed by pyridoxine kinase: thiD (TPESAMD_0115).
* L-Methionine => S-Adenosyl-L-methionine. Orthophosphate + Diphosphate + S-Adenosyl-L-methionine <=> ATP + L-Methionine + H2O (R00177, EC 2.5.1.6). Catalysed by S-adenosylmethionine synthetase: metK (TPESAMD_0794).
* Nicotinate => Nicotinate D-ribonucleotide. Nicotinate D-ribonucleotide + Diphosphate + ADP + Orthophosphate <=> Nicotinate + 5-Phospho-alpha-D-ribose 1-diphosphate + ATP + H2O + H+ (R01724, EC 6.3.4.21). Catalysed by nicotinate phosphoribosyltransferase: pncB (TPESAMD_0628).
* Pyridoxine <=> Pyridoxine phosphate. ATP + Pyridoxine <=> ADP + Pyridoxine phosphate (R01909, EC 2.7.1.35). Catalysed by pyridoxine kinase: thiD.
* L-Cysteine => [Enzyme]-S-sulfanylcysteine. [Enzyme]-cysteine + L-Cysteine <=> [Enzyme]-S-sulfanylcysteine + L-Alanine (R07460, EC 2.8.1.7). Catalysed by cysteine desulfurase: nifS (TPESAMD_0863).
* THF-polyglutamate <=> THF-polyglutamate. ATP + THF-polyglutamate(n) + L-Glutamate <=> ADP + Orthophosphate + THF-polyglutamate(n+1) (R04241, EC 6.3.2.17). Catalysed by dihydrofolate synthase / folylpolyglutamate synthase: folC.

[Modules complete in this genome]
* Pyrimidine ribonucleotide biosynthesis, UMP => UDP/UTP,CDP/CTP (M00052)
